Nicotinate and nicotinamide metabolism in Desulfitobacterium hafniense (strain Y51)
Subsystem of Path2Models BMID000000140969, a genome-scale metabolic model of Desulfitobacterium hafniense (strain Y51). It holds 23 reactions and 19 genes.
The model assigns no subsystems; reactions are grouped by the KEGG pathway of their KEGG reaction, so a group may be only a fragment of its pathway. Arrows are two-way because the pipeline did not curate directions.

reaction | equation | compartment | EC | gene rule | PMID
MNXR3385_i: Maleate cis-trans-isomerase | fumarate(2-) <-> maleate(2-) | intracellular | 5.2.1.1 | DSY0374 | -
MNXR55085_i: L-aspartate:oxygen oxidoreductase | H(+) + hydrogen peroxide + Iminoaspartate <-> dioxygen + L-aspartate(1-) | intracellular | 1.4.3.16 | DSY0213 or MetaCyc_GHT5_217_MONOMER | -
MNXR60407_i: L-aspartate:NADP+ oxidoreductase (deaminating) | H(+) + H(+) + Iminoaspartate + NADPH <-> L-aspartate(1-) + NADP(+) | intracellular | 1.4.1.21 | DSY0213 | -
MNXR55081_i: L-aspartate:NAD+ oxidoreductase (deaminating) | H(+) + H(+) + NADH(2-) + Iminoaspartate <-> L-aspartate(1-) + NAD(+) | intracellular | 1.4.1.21 | DSY0213 | -
MNXR3769_i: deamido-NAD+:ammonia ligase (AMP-forming) | H(+) + diphosphate(3-) + AMP + NAD(+) <-> NH4(+) + ATP + deamido-NAD(2-) | intracellular | 6.3.1.5, 6.3.5.1 | DSY0788 or MetaCyc_GHT5_813_MONOMER | -
MNXR3836_i: ATP:nicotinamide-nucleotide adenylyltransferase | H(+) + nicotinate beta-D-ribonucleotide + ATP <-> diphosphate(3-) + deamido-NAD(2-) | intracellular | 2.7.7.1, 2.7.7.18 | DSY3161 or MetaCyc_GHT5_3229_MONOMER | -
MNXR33034_i: Deamido-NAD+:L-glutamine amido-ligase (AMP-forming) | H2O + ATP + deamido-NAD(2-) + L-glutamine zwitterion <-> H(+) + diphosphate(3-) + AMP + NAD(+) + L-glutamate | intracellular | 6.3.1.5, 6.3.5.1 | DSY0788 or MetaCyc_GHT5_813_MONOMER | -
MNXR3827_i: ATP:nicotinamide-nucleotide adenylyltransferase | H(+) + ATP + beta-nicotinamide D-ribonucleotide <-> diphosphate(3-) + NAD(+) | intracellular | 2.7.7.1, 2.7.7.18 | DSY3161 | -
MNXR3759_i: ATP:NAD+ 2'-phosphotransferase | H(+) + NADP(+) + ADP <-> ATP + NAD(+) | intracellular | 2.7.1.23 | DSY2346 | -
MNXR3771_i: NADPH:NAD+ oxidoreductase | NADPH + NAD(+) <-> NADH(2-) + NADP(+) | intracellular | 1.6.1.1, 1.6.1.2 | DSY2346 | -
MNXR3760_i: NAD nucleosidase, mitochondrial | H2O + NAD(+) <-> H(+) + nicotinamide + ADP-D-ribose | intracellular | 3.2.2.5, 3.2.2.6, 3.5.1.- | - | -
MNXR56074_i: N-ribosylnicotinamide ribohydrolase | H(+) + nicotinamide + beta-D-ribose <-> beta-nicotinamide D-riboside + H2O | intracellular | 3.2.2.1, 3.2.2.3 | DSY3527 | -
MNXR15016_i: Nicotinamide ribonucleotide phosphohydrolase | H2O + beta-nicotinamide D-ribonucleotide <-> beta-nicotinamide D-riboside + phosphate | intracellular | 3.1.3.5 | DSY1823 | -
MNXR4360_i: N-Ribosylnicotinamide:orthophosphate ribosyltransferase | H(+) + nicotinamide + alpha-D-ribose 1-phosphate(2-) <-> beta-nicotinamide D-riboside + phosphate | intracellular | 2.4.2.1 | DSY2310 | -
MNXR3835_i: Nicotinamide amidohydrolase | H2O + nicotinamide <-> NH4(+) + nicotinate | intracellular | 3.5.1.19 | MetaCyc_GHT5_3958_MONOMER | -
MNXR3856_i: Nicotinate D-ribonucleoside:orthophosphate ribosyltransferase | H(+) + nicotinate + alpha-D-ribose 1-phosphate(2-) <-> beta-D-ribosylnicotinate + phosphate | intracellular | 2.4.2.1 | DSY2310 | -
MNXR3870_i: Nicotinate D-ribonucleotide phosphohydrolase | nicotinate beta-D-ribonucleotide + H2O <-> beta-D-ribosylnicotinate + phosphate | intracellular | 3.1.3.5 | DSY1823 | -
MNXR55749_i: Nicotinate D-ribonucleotide:diphosphate phosphoribosyltransferase | H(+) + nicotinate + 5-phosphoribosyl diphosphate <-> diphosphate(3-) + nicotinate beta-D-ribonucleotide | intracellular | 2.4.2.11 | DSY0787 or MetaCyc_GHT5_812_MONOMER | -
MNXR55770_i: Nicotinate-nucleotide:pyrophosphate phosphoribosyltransferase (carboxylating) | 2 H(+) + 5-phosphoribosyl diphosphate + quinolinate(2-) <-> diphosphate(3-) + CO(2) + nicotinate beta-D-ribonucleotide | intracellular | 2.4.2.19 | DSY0214 or MetaCyc_GHT5_218_MONOMER | -
MNXR3828_i: Nicotinamide-D-ribonucleotide amidohydrolase | H2O + beta-nicotinamide D-ribonucleotide <-> NH4(+) + nicotinate beta-D-ribonucleotide | intracellular | 3.5.1.42 | MetaCyc_GHT5_2008_MONOMER | -
MNXR55768_i: Nicotinamide D-ribonucleotide phosphoribohydrolase | H2O + beta-nicotinamide D-ribonucleotide <-> H(+) + nicotinamide + D-ribose 5-phosphate | intracellular | 3.2.2.14 | - | -
MNXR3745_i: NAD+ phosphohydrolase | H2O + NAD(+) <-> 2 H(+) + AMP + beta-nicotinamide D-ribonucleotide | intracellular | 3.6.1.22, 3.6.1.9, 6.5.1.2 | - | -
MNXR55871_i: glycerone phosphate:iminosuccinate alkyltransferase (cyclizing) | Iminoaspartate + glycerone phosphate <-> 2 H2O + quinolinate(2-) + phosphate | intracellular | 2.5.1.72 | DSY4411 or MetaCyc_GHT5_4485_MONOMER | -

Genes: DSY0374, DSY0213, MetaCyc_GHT5_217_MONOMER, DSY4411, MetaCyc_GHT5_4485_MONOMER, DSY0214, MetaCyc_GHT5_218_MONOMER, DSY1823, DSY2310, DSY3161, MetaCyc_GHT5_3229_MONOMER, DSY0788, MetaCyc_GHT5_813_MONOMER, DSY0787, MetaCyc_GHT5_812_MONOMER, DSY3527, DSY2346, MetaCyc_GHT5_3958_MONOMER, MetaCyc_GHT5_2008_MONOMER